Organism: Homo sapiens
Category: Metabolic

## Description
A triglyceride (TG, triacylglycerol, TAG, or triacylglyceride) is an ester derived from glycerol and three fatty acids. Triglycerides are the main constituents of body fat in humans and other animals, as well as vegetable fat. They are also present in the blood to enable the bidirectional transference of adipose fat and blood glucose from the liver, and are a major component of human skin oils. (Wikipedia) De novo biosynthesis of triglycerides is also known as the phosphatidic acid pathway, and it is mainly associated with the liver and adipose tissue. All membrane-localized enzymes are coloured dark green in the image. First, dihydroxyacetone phosphate (or glycerone phosphate) from glycolysis is used by the cytosolic enzyme glycerol-3-phosphate dehydrogenase [NAD(+)] to synthesize sn-glycerol 3-phosphate. Second, the mitochondrial outer membrane enzyme glycerol-3-phosphate acyltransferase esterifies an acyl-group to the sn-1 position of sn-glycerol 3-phosphate to form 1-acyl-sn-glycerol 3-phosphate (lysophosphatidic acid or LPA). The next three steps are localized to the endoplasmic reticulum membrane. The enzyme 1-acyl-sn-glycerol-3-phosphate acyltransferase converts LPA into phosphatidic acid (1,2-diacyl-sn-glycerol 3-phosphate) by esterifying an acyl-group to the sn-2 position of the glycerol backbone. Next, magnesium-dependent phosphatidate phosphatase catalyzes the conversion of phosphatidic acid into diacylglycerol. Last, the enzyme diacylglycerol O-acyltransferase synthesizes triacylglycerol from diacylglycerol and a fatty acyl-CoA.

## Proteins
Glycerol-3-phosphate acyltransferase 1, mitochondrial (GPAM, Q9HCL2); Glycerol-3-phosphate dehydrogenase [NAD(+)], cytoplasmic (GPD1, P21695); 1-acyl-sn-glycerol-3-phosphate acyltransferase alpha (AGPAT1, Q99943); Diacylglycerol O-acyltransferase 1 (DGAT1, O75907); Phosphatidate phosphatase LPIN1 (LPIN1, Q14693)

## Metabolites
Anteisoheptadecanoyl-CoA; Coenzyme A; DG(i-22:0/i-22:0/0:0); Dihydroxyacetone phosphate; Glycerol 3-phosphate; Hydrogen Ion; Isodocosanoyl-CoA; LPA(i-22:0/0:0); NAD; NADH; PA(i-22:0/i-22:0); Phosphate; TG(i-22:0/i-22:0/a-17:0); Water

## Steps
1. NADH + Dihydroxyacetone phosphate + Hydrogen Ion => NAD + Glycerol 3-phosphate; enzyme: Glycerol-3-phosphate dehydrogenase [NAD(+)], cytoplasmic (GPD1)
2. Isodocosanoyl-CoA + Glycerol 3-phosphate => Coenzyme A + LPA(i-22:0/0:0); enzyme: Glycerol-3-phosphate acyltransferase 1, mitochondrial (GPAM)
3. LPA(i-22:0/0:0) + Isodocosanoyl-CoA => Coenzyme A + PA(i-22:0/i-22:0); enzyme: 1-acyl-sn-glycerol-3-phosphate acyltransferase alpha (AGPAT1)
4. Water + PA(i-22:0/i-22:0) => DG(i-22:0/i-22:0/0:0) + Phosphate; enzyme: Phosphatidate phosphatase LPIN1 (LPIN1)
5. DG(i-22:0/i-22:0/0:0) + Anteisoheptadecanoyl-CoA => Coenzyme A + TG(i-22:0/i-22:0/a-17:0); enzyme: Diacylglycerol O-acyltransferase 1 (DGAT1)

## Linked pathways
Glycolysis via Dihydroxyacetone phosphate

## References
PMID 18238778, PMID 21873652, PMID 16214399, PMID 8944226, PMID 24549054, PMID 7772607, PMID 14702039, PMID 17974005

Pathway: De Novo Triacylglycerol Biosynthesis TG(i-22:0/i-22:0/a-17:0) (SMP0042406, PW043310)